De Novo Triacylglycerol Biosynthesis TG(15:0/18:2(9Z,12Z)/20:0) (SMP0088907, PW089926)

Organism: Rattus norvegicus
Category: Metabolic

Summary
A triglyceride (TG, triacylglycerol, TAG, or triacylglyceride) is an ester derived from glycerol and three fatty acids. Triglycerides are the main constituents of body fat in humans and other animals, as well as vegetable fat. They are also present in the blood to enable the bidirectional transference of adipose fat and blood glucose from the liver, and are a major component of human skin oils (Wikipedia). De novo biosynthesis of triglycerides is also known as the phosphatidic acid pathway, and it is mainly associated with the liver and adipose tissue. All membrane-localized enzymes are coloured dark green in the image. First, dihydroxyacetone phosphate (or glycerone phosphate) from glycolysis is used by the cytosolic enzyme glycerol-3-phosphate dehydrogenase [NAD(+)] to synthesize sn-glycerol 3-phosphate. Second, the mitochondrial outer membrane enzyme glycerol-3-phosphate acyltransferase esterifies an acyl-group to the sn-1 position of sn-glycerol 3-phosphate to form 1-acyl-sn-glycerol 3-phosphate (lysophosphatidic acid or LPA). The next three steps are localized to the endoplasmic reticulum membrane. The enzyme 1-acyl-sn-glycerol-3-phosphate acyltransferase converts LPA into phosphatidic acid (1,2-diacyl-sn-glycerol 3-phosphate) by esterifying an acyl-group to the sn-2 position of the glycerol backbone. Next, magnesium-dependent phosphatidate phosphatase catalyzes the conversion of phosphatidic acid into diacylglycerol. Last, the enzyme diacylglycerol O-acyltransferase synthesizes triacylglycerol from diacylglycerol and a fatty acyl-CoA.

Proteins
Glycerol-3-phosphate dehydrogenase [NAD(+)] (Gpd1l, D3ZAP9); Glycerol-3-phosphate acyltransferase 2, mitochondrial (Gpat2, D3ZI76); 1-acylglycerol-3-phosphate O-acyltransferase 1; Lipin 2; Diacylglycerol O-acyltransferase 1 (Dgat1, Q9ERM3)

Metabolites
Coenzyme A; DG(15:0/18:2(9Z,12Z)/0:0); Dihydroxyacetone phosphate; Eicosanoyl-CoA; Glycerol 3-phosphate; Hydrogen Ion; LPA(15:0/0:0); Linoleoyl-CoA; NAD; NADH; PA(15:0/18:2(9Z,12Z)); Pentadecanoyl-CoA; Phosphate; TG(15:0/18:2(9Z,12Z)/20:0); Water

Reactions and transport
1. NADH + Dihydroxyacetone phosphate + Hydrogen Ion => NAD + Glycerol 3-phosphate; catalyst: Glycerol-3-phosphate dehydrogenase [NAD(+)], cytoplasmic (Gpd1l)
2. Pentadecanoyl-CoA + Glycerol 3-phosphate => Coenzyme A + LPA(15:0/0:0); catalyst: Glycerol-3-phosphate acyltransferase 2, mitochondrial (Gpat2)
3. Transport: LPA(15:0/0:0) [Mitochondrial Outer Membrane] => LPA(15:0/0:0) [Endoplasmic Reticulum Membrane]
4. Linoleoyl-CoA + LPA(15:0/0:0) => Coenzyme A + PA(15:0/18:2(9Z,12Z)); catalyst: 1-acylglycerol-3-phosphate O-acyltransferase 1
5. Water + PA(15:0/18:2(9Z,12Z)) => DG(15:0/18:2(9Z,12Z)/0:0) + Phosphate; catalyst: Lipin 2
6. Eicosanoyl-CoA + DG(15:0/18:2(9Z,12Z)/0:0) => Coenzyme A + TG(15:0/18:2(9Z,12Z)/20:0); catalyst: Diacylglycerol O-acyltransferase (Dgat1)

Linked pathways
Glycolysis via Dihydroxyacetone phosphate